ecMouseGEM_batch (ecModels, model): Estrogen metabolism (part 6 of 6)
Organism: an organism that the file does not name
1202 reactions and 62 genes.

reaction | equation | compartment | EC | gene rule | PMID
(No3) | 0.0011111 prot_P99029 [cytosol] + pmet_MA-R02100 [lysosome] -> 2-hydroxyestradiol-17beta [lysosome] + H+ [lysosome] + H2O2 [lysosome] | several | - | Prdx6 | -
(No4) | 8.0283e-06 prot_P35419 [cytosol] + pmet_MA-R02100 [lysosome] -> 2-hydroxyestradiol-17beta [lysosome] + H+ [lysosome] + H2O2 [lysosome] | several | - | Tpo | -